One subsystem of Model Exported from COBRA Toolbox (emilpaulitz/PCM), a genome-scale metabolic model of an organism or community that the file does not name: 3 reactions and 4 genes.

reaction | equation | compartment | EC | gene rule | PMID
D-Ribulose-5-phosphate 3-epimerase | Ribulose 5-phosphate <-> Xylulose 5-phosphate | chloroplast | 5.1.3.1 | - | -
D-Fructose 6-phosphate:D-glyceraldehyde-3-phosphate glycolaldehyde transferase | D-Fructose 6-phosphate + Glyceraldehyde 3-phosphate <-> 2 H+, proton + Xylulose 5-phosphate + Erythrose 4-phosphate | chloroplast | 2.2.1.1 | LOC100841910 | -
sedoheptulose-7-phosphate:D-glyceraldehyde-3-phosphate glyceronetransferase | 2 H+, proton + Glyceraldehyde 3-phosphate + Sedoheptulose 7-phosphate <-> D-Fructose 6-phosphate + Erythrose 4-phosphate | chloroplast | 2.2.1.2 | LOC100830710 or lcl_NC_016132.3_prot_XP_003564974.1_8036 or lcl_NC_016132.3_prot_XP_024314302.1_8037 | -

Subsystem: MetaCyc:pentose phosphate pathway (non-oxidative branch) I